Biosynthesis of amino acids - Persephonella marina
KEGG pathway pmx01230
Organism: Persephonella marina (Prokaryotes > Bacteria > Aquificota > Persephonella)
The steps and any description are KEGG's general ones. This genome's genes are matched to them by orthology.
Class: Pathway map

This map presents a modular architecture of the biosynthesis pathways of twenty amino acids, which may be viewed as consisting of the core part and its extensions. The core part is the KEGG module for conversion of three-carbon compounds from glyceraldehyde-3P to pyruvate, together with the pathways around serine and glycine. This KEGG module is the most conserved one in the KEGG MODULE database and is found in almost all the completely sequenced genomes. The extensions are the pathways containing the reaction modules RM001, RM033, RM032, and RM002 for biosynthesis of branched-chain amino acids (left) and basic amino acids (bottom), and the pathways for biosynthesis of histidine and aromatic amino acids (top right). It is interesting to note that the so-called essential amino acids that cannot be synthesized in human and other organisms generally appear in these extensions. Furthermore, the bottom extension of basic amino acids appears to be most divergent containing multiple pathways for lysine biosynthesis and multiple gene sets for arginine biosynthesis.

Valine/isoleucine biosynthesis, pyruvate => valine / 2-oxobutanoate => isoleucine (module M00019, complete in this genome)
1) Pyruvate => (S)-2-Acetolactate. (S)-2-Acetolactate + CO2 <=> 2 Pyruvate (R00226, EC 2.2.1.6). Catalysed by acetolactate synthase I/II/III large subunit: ilvB (PERMA_0158); acetolactate synthase I/III small subunit: ilvN (PERMA_0157).
2) (S)-2-Acetolactate <=> 3-Hydroxy-3-methyl-2-oxobutanoic acid (R05071, EC 1.1.1.86). Catalysed by ketol-acid reductoisomerase: ilvC (PERMA_0155).
3) 3-Hydroxy-3-methyl-2-oxobutanoic acid => (R)-2,3-Dihydroxy-3-methylbutanoate. (R)-2,3-Dihydroxy-3-methylbutanoate + NADP+ <=> 3-Hydroxy-3-methyl-2-oxobutanoic acid + NADPH + H+ (R04440, EC 1.1.1.86). Catalysed by ketol-acid reductoisomerase: ilvC.
  Alternative to steps 2-3: (S)-2-Acetolactate => (R)-2,3-Dihydroxy-3-methylbutanoate. (R)-2,3-Dihydroxy-3-methylbutanoate + NADP+ <=> (S)-2-Acetolactate + NADPH + H+ (R04439, EC 1.1.1.86). Catalysed by ketol-acid reductoisomerase: ilvC.
4) (R)-2,3-Dihydroxy-3-methylbutanoate => 3-Methyl-2-oxobutanoic acid. (R)-2,3-Dihydroxy-3-methylbutanoate <=> 3-Methyl-2-oxobutanoic acid + H2O (R04441, EC 4.2.1.9). Catalysed by dihydroxy-acid dehydratase: ilvD (PERMA_0558).
5) 3-Methyl-2-oxobutanoic acid <=> L-Valine. L-Valine + 2-Oxoglutarate <=> 3-Methyl-2-oxobutanoic acid + L-Glutamate (R01214, EC 2.6.1.42). Catalysed by branched-chain amino acid aminotransferase: ilvE (PERMA_1229).
6) New starting compound: 2-Oxobutanoate => (S)-2-Aceto-2-hydroxybutanoate. Pyruvate + 2-Oxobutanoate <=> (S)-2-Aceto-2-hydroxybutanoate + CO2 (R08648, EC 2.2.1.6). Catalysed by acetolactate synthase I/II/III large subunit: ilvB; acetolactate synthase I/III small subunit: ilvN.
7) (S)-2-Aceto-2-hydroxybutanoate <=> (R)-3-Hydroxy-3-methyl-2-oxopentanoate (R05069, EC 1.1.1.86). Catalysed by ketol-acid reductoisomerase: ilvC.
8) (R)-3-Hydroxy-3-methyl-2-oxopentanoate => (R)-2,3-Dihydroxy-3-methylpentanoate. (R)-2,3-Dihydroxy-3-methylpentanoate + NADP+ <=> (R)-3-Hydroxy-3-methyl-2-oxopentanoate + NADPH + H+ (R05068, EC 1.1.1.86). Catalysed by ketol-acid reductoisomerase: ilvC.
9) (R)-2,3-Dihydroxy-3-methylpentanoate => (S)-3-Methyl-2-oxopentanoic acid. (R)-2,3-Dihydroxy-3-methylpentanoate <=> (S)-3-Methyl-2-oxopentanoic acid + H2O (R05070, EC 4.2.1.9). Catalysed by dihydroxy-acid dehydratase: ilvD.
10) (S)-3-Methyl-2-oxopentanoic acid <=> L-Isoleucine. L-Isoleucine + 2-Oxoglutarate <=> (S)-3-Methyl-2-oxopentanoic acid + L-Glutamate (R02199, EC 2.6.1.42). Catalysed by branched-chain amino acid aminotransferase: ilvE.

Lysine biosynthesis, succinyl-DAP pathway, aspartate => lysine (module M00016, complete in this genome)
1) L-Aspartate => 4-Phospho-L-aspartate. ATP + L-Aspartate <=> ADP + 4-Phospho-L-aspartate (R00480, EC 2.7.2.4). Catalysed by aspartate kinase: PERMA_1634.
2) 4-Phospho-L-aspartate => L-Aspartate 4-semialdehyde. L-Aspartate 4-semialdehyde + Orthophosphate + NADP+ <=> 4-Phospho-L-aspartate + NADPH + H+ (R02291, EC 1.2.1.11). Catalysed by aspartate-semialdehyde dehydrogenase: asd (PERMA_0373).
3) L-Aspartate 4-semialdehyde => (2S,4S)-4-Hydroxy-2,3,4,5-tetrahydrodipicolinate. L-Aspartate 4-semialdehyde + Pyruvate <=> (2S,4S)-4-Hydroxy-2,3,4,5-tetrahydrodipicolinate + H2O (R10147, EC 4.3.3.7). Catalysed by 4-hydroxy-tetrahydrodipicolinate synthase: dapA (PERMA_0058).
4) (2S,4S)-4-Hydroxy-2,3,4,5-tetrahydrodipicolinate => 2,3,4,5-Tetrahydrodipicolinate. 2,3,4,5-Tetrahydrodipicolinate + NAD+ + H2O <=> (2S,4S)-4-Hydroxy-2,3,4,5-tetrahydrodipicolinate + NADH + H+ (R04198, EC 1.17.1.8). Catalysed by 4-hydroxy-tetrahydrodipicolinate reductase: dapB (PERMA_0454). Alternatively: 2,3,4,5-Tetrahydrodipicolinate + NADP+ + H2O <=> (2S,4S)-4-Hydroxy-2,3,4,5-tetrahydrodipicolinate + NADPH + H+ (R04199, EC 1.17.1.8). Catalysed by 4-hydroxy-tetrahydrodipicolinate reductase: dapB.
5) 2,3,4,5-Tetrahydrodipicolinate => N-Succinyl-2-L-amino-6-oxoheptanedioate. Succinyl-CoA + 2,3,4,5-Tetrahydrodipicolinate + H2O <=> CoA + N-Succinyl-2-L-amino-6-oxoheptanedioate (R04365, EC 2.3.1.117). Catalysed by 2,3,4,5-tetrahydropyridine-2,6-dicarboxylate N-succinyltransferase: PERMA_0117.
6) N-Succinyl-2-L-amino-6-oxoheptanedioate => N-Succinyl-LL-2,6-diaminoheptanedioate. N-Succinyl-LL-2,6-diaminoheptanedioate + 2-Oxoglutarate <=> N-Succinyl-2-L-amino-6-oxoheptanedioate + L-Glutamate (R04475, EC 2.6.1.17). Catalysed by acetylornithine/N-succinyldiaminopimelate aminotransferase: PERMA_0177.
7) N-Succinyl-LL-2,6-diaminoheptanedioate => LL-2,6-Diaminoheptanedioate. N-Succinyl-LL-2,6-diaminoheptanedioate + H2O <=> Succinate + LL-2,6-Diaminoheptanedioate (R02734, EC 3.5.1.18). Catalysed by succinyl-diaminopimelate desuccinylase: dapE (PERMA_0275).
8) LL-2,6-Diaminoheptanedioate <=> meso-2,6-Diaminoheptanedioate (R02735, EC 5.1.1.7). Catalysed by diaminopimelate epimerase: dapF (PERMA_1018).
9) meso-2,6-Diaminoheptanedioate => L-Lysine. meso-2,6-Diaminoheptanedioate <=> L-Lysine + CO2 (R00451, EC 4.1.1.20). Catalysed by diaminopimelate decarboxylase: PERMA_0884, lysA (PERMA_1389).

Tryptophan biosynthesis, chorismate => tryptophan (module M00023, complete in this genome)
1) Chorismate => Anthranilate. Chorismate + Ammonia <=> Anthranilate + Pyruvate + H2O (R00985, EC 4.1.3.27). Catalysed by anthranilate synthase component I: trpE (PERMA_0276); anthranilate synthase component II: PERMA_1560. Alternatively: Chorismate + L-Glutamine <=> Anthranilate + Pyruvate + L-Glutamate (R00986, EC 4.1.3.27). Catalysed by anthranilate synthase component I: trpE; anthranilate synthase component II: PERMA_1560.
2) Anthranilate => N-(5-Phospho-D-ribosyl)anthranilate. N-(5-Phospho-D-ribosyl)anthranilate + Diphosphate <=> Anthranilate + 5-Phospho-alpha-D-ribose 1-diphosphate (R01073, EC 2.4.2.18). Catalysed by anthranilate phosphoribosyltransferase: PERMA_1239, trpD (PERMA_1396).
3) N-(5-Phospho-D-ribosyl)anthranilate <=> 1-(2-Carboxyphenylamino)-1-deoxy-D-ribulose 5-phosphate (R03509, EC 5.3.1.24). Catalysed by phosphoribosylanthranilate isomerase: trpF (PERMA_0501).
4) 1-(2-Carboxyphenylamino)-1-deoxy-D-ribulose 5-phosphate => Indoleglycerol phosphate. 1-(2-Carboxyphenylamino)-1-deoxy-D-ribulose 5-phosphate <=> Indoleglycerol phosphate + CO2 + H2O (R03508, EC 4.1.1.48). Catalysed by indole-3-glycerol phosphate synthase: trpC (PERMA_0936).
5) Indoleglycerol phosphate => L-Tryptophan. L-Serine + Indoleglycerol phosphate <=> L-Tryptophan + D-Glyceraldehyde 3-phosphate + H2O (R02722, EC 4.2.1.20). Catalysed by tryptophan synthase alpha chain: trpA (PERMA_1327); tryptophan synthase beta chain: trpB (PERMA_0573); tryptophan synthase beta chain: PERMA_0647.

Glycolysis, core module involving three-carbon compounds (module M00002, complete in this genome)
1) Glycerone phosphate <=> D-Glyceraldehyde 3-phosphate. D-Glyceraldehyde 3-phosphate <=> Glycerone phosphate (R01015, EC 5.3.1.1). Catalysed by triosephosphate isomerase (TIM): tpiA (PERMA_1046).
2) D-Glyceraldehyde 3-phosphate <=> 3-Phospho-D-glyceroyl phosphate. D-Glyceraldehyde 3-phosphate + Orthophosphate + NAD+ <=> 3-Phospho-D-glyceroyl phosphate + NADH + H+ (R01061, EC 1.2.1.12). Catalysed by glyceraldehyde 3-phosphate dehydrogenase (phosphorylating): gap (PERMA_0470).
3) 3-Phospho-D-glyceroyl phosphate <=> 3-Phospho-D-glycerate. ATP + 3-Phospho-D-glycerate <=> ADP + 3-Phospho-D-glyceroyl phosphate (R01512, EC 2.7.2.3). Catalysed by phosphoglycerate kinase: pgk (PERMA_0227).
4) 3-Phospho-D-glycerate <=> 2-Phospho-D-glycerate. 2-Phospho-D-glycerate <=> 3-Phospho-D-glycerate (R01518, EC 5.4.2.11). Catalysed by 2,3-bisphosphoglycerate-dependent phosphoglycerate mutase: PERMA_1047.
5) 2-Phospho-D-glycerate <=> Phosphoenolpyruvate. 2-Phospho-D-glycerate <=> Phosphoenolpyruvate + H2O (R00658, EC 4.2.1.11). Catalysed by enolase 1/2/3: eno (PERMA_1636).
6) Phosphoenolpyruvate => Pyruvate. ATP + Pyruvate <=> ADP + Phosphoenolpyruvate (R00200, EC 2.7.1.40). Catalysed by pyruvate kinase: pyk (PERMA_0022).

Threonine biosynthesis, aspartate => homoserine => threonine (module M00018, complete in this genome)
1) L-Aspartate => 4-Phospho-L-aspartate. Reaction R00480 (PERMA_1634), as in step 1 of module M00016.
2) 4-Phospho-L-aspartate => L-Aspartate 4-semialdehyde. Reaction R02291 (asd), as in step 2 of module M00016.
3) L-Aspartate 4-semialdehyde => L-Homoserine. L-Homoserine + NAD+ <=> L-Aspartate 4-semialdehyde + NADH + H+ (R01773, EC 1.1.1.3). Catalysed by homoserine dehydrogenase: PERMA_1054. Alternatively: L-Homoserine + NADP+ <=> L-Aspartate 4-semialdehyde + NADPH + H+ (R01775, EC 1.1.1.3). Catalysed by homoserine dehydrogenase: PERMA_1054.
4) L-Homoserine => O-Phospho-L-homoserine. ATP + L-Homoserine <=> ADP + O-Phospho-L-homoserine (R01771, EC 2.7.1.39). Catalysed by homoserine kinase: thrB (PERMA_1085).
5) O-Phospho-L-homoserine => L-Threonine. O-Phospho-L-homoserine + H2O <=> L-Threonine + Orthophosphate (R01466, EC 4.2.3.1). Catalysed by threonine synthase: thrC_1 (PERMA_0223), thrC_2 (PERMA_0257).

Ornithine biosynthesis, glutamate => ornithine (module M00028, complete in this genome)
1) L-Glutamate => N-Acetyl-L-glutamate. Acetyl-CoA + L-Glutamate <=> CoA + N-Acetyl-L-glutamate (R00259, EC 2.3.1.1). Catalysed by amino-acid N-acetyltransferase: PERMA_1160; glutamate N-acetyltransferase / amino-acid N-acetyltransferase: argJ (PERMA_1638).
2) N-Acetyl-L-glutamate => N-Acetyl-L-glutamate 5-phosphate. ATP + N-Acetyl-L-glutamate <=> ADP + N-Acetyl-L-glutamate 5-phosphate (R02649, EC 2.7.2.8). Catalysed by acetylglutamate kinase: argB (PERMA_1517).
3) N-Acetyl-L-glutamate 5-phosphate => N-Acetyl-L-glutamate 5-semialdehyde. N-Acetyl-L-glutamate 5-semialdehyde + Orthophosphate + NADP+ <=> N-Acetyl-L-glutamate 5-phosphate + NADPH + H+ (R03443, EC 1.2.1.38). Catalysed by N-acetyl-gamma-glutamyl-phosphate reductase: argC (PERMA_0431).
4) N-Acetyl-L-glutamate 5-semialdehyde => N-Acetylornithine. N-Acetylornithine + 2-Oxoglutarate <=> N-Acetyl-L-glutamate 5-semialdehyde + L-Glutamate (R02283, EC 2.6.1.11). Catalysed by acetylornithine/N-succinyldiaminopimelate aminotransferase: PERMA_0177.
5) N-Acetylornithine => L-Ornithine. N-Acetylornithine + L-Glutamate <=> L-Ornithine + N-Acetyl-L-glutamate (R02282, EC 2.3.1.35). Catalysed by glutamate N-acetyltransferase / amino-acid N-acetyltransferase: argJ.

Pentose phosphate pathway, non-oxidative phase, fructose-6P => ribose-5P (module M00007, complete in this genome)
1) D-Fructose 6-phosphate + D-Glyceraldehyde 3-phosphate <=> D-Erythrose 4-phosphate + D-Xylulose 5-phosphate (R01067, EC 2.2.1.1). Catalysed by transketolase: tkt (PERMA_1704).
2) D-Erythrose 4-phosphate + D-Fructose 6-phosphate <=> Sedoheptulose 7-phosphate + D-Glyceraldehyde 3-phosphate. Sedoheptulose 7-phosphate + D-Glyceraldehyde 3-phosphate <=> D-Erythrose 4-phosphate + D-Fructose 6-phosphate (R08575, EC 2.2.1.2). Catalysed by transaldolase: PERMA_0911.
3) Sedoheptulose 7-phosphate + D-Glyceraldehyde 3-phosphate <=> D-Ribose 5-phosphate + D-Xylulose 5-phosphate (R01641, EC 2.2.1.1). Catalysed by transketolase: tkt.
4) D-Xylulose 5-phosphate <=> D-Ribulose 5-phosphate. D-Ribulose 5-phosphate <=> D-Xylulose 5-phosphate (R01529, EC 5.1.3.1). Catalysed by ribulose-phosphate 3-epimerase: rpe (PERMA_0635).
5) D-Ribulose 5-phosphate <=> D-Ribose 5-phosphate. D-Ribose 5-phosphate <=> D-Ribulose 5-phosphate (R01056, EC 5.3.1.6). Catalysed by ribose 5-phosphate isomerase B: rpiB (PERMA_1103).

Citrate cycle, first carbon oxidation, oxaloacetate => 2-oxoglutarate (module M00010, complete in this genome)
1) Oxaloacetate + Acetyl-CoA => Citrate. Citrate + CoA <=> Acetyl-CoA + H2O + Oxaloacetate (R00351, EC 2.3.3.5). Catalysed by 2-methylcitrate synthase: PERMA_1528.
2) Citrate => Isocitrate. Citrate <=> cis-Aconitate + H2O (R01325, EC 4.2.1.3). Catalysed by aconitate hydratase 2 / 2-methylisocitrate dehydratase: acnB (PERMA_1441). Then: Isocitrate <=> cis-Aconitate + H2O (R01900, EC 4.2.1.3). Catalysed by aconitate hydratase 2 / 2-methylisocitrate dehydratase: acnB. Alternatively: Citrate <=> Isocitrate (R01324, EC 4.2.1.3). Catalysed by aconitate hydratase 2 / 2-methylisocitrate dehydratase: acnB.
3) Isocitrate => 2-Oxoglutarate. Isocitrate + NADP+ <=> Oxalosuccinate + NADPH + H+ (R01899, EC 1.1.1.42). Catalysed by isocitrate dehydrogenase: PERMA_1716. Then: Oxalosuccinate <=> 2-Oxoglutarate + CO2 (R00268, EC 1.1.1.42). Catalysed by isocitrate dehydrogenase: PERMA_1716. Alternatively: Isocitrate + NADP+ <=> 2-Oxoglutarate + CO2 + NADPH + H+ (R00267, EC 1.1.1.42). Catalysed by isocitrate dehydrogenase: PERMA_1716.

Proline biosynthesis, glutamate => proline (module M00015, complete in this genome)
1) L-Glutamate => L-Glutamyl 5-phosphate. ATP + L-Glutamate <=> ADP + L-Glutamyl 5-phosphate (R00239, EC 2.7.2.11). Catalysed by glutamate 5-kinase: proB (PERMA_1075).
2) L-Glutamyl 5-phosphate => L-Glutamate 5-semialdehyde. L-Glutamate 5-semialdehyde + Orthophosphate + NADP+ <=> L-Glutamyl 5-phosphate + NADPH + H+ (R03313, EC 1.2.1.41). Catalysed by glutamate-5-semialdehyde dehydrogenase: proA (PERMA_1682).
3) L-Glutamate 5-semialdehyde => (S)-1-Pyrroline-5-carboxylate. L-Glutamate 5-semialdehyde <=> (S)-1-Pyrroline-5-carboxylate + H2O (R03314). Non-enzymatic.
4) (S)-1-Pyrroline-5-carboxylate => L-Proline. L-Proline + NADP+ <=> (S)-1-Pyrroline-5-carboxylate + NADPH + H+ (R01251, EC 1.5.1.2). Catalysed by pyrroline-5-carboxylate reductase: proC (PERMA_0589).

Arginine biosynthesis, ornithine => arginine (module M00844, complete in this genome)
1) Carbamoyl phosphate + L-Ornithine => L-Citrulline. Carbamoyl phosphate + L-Ornithine <=> Orthophosphate + L-Citrulline (R01398, EC 2.1.3.3). Catalysed by ornithine carbamoyltransferase: argF (PERMA_0628).
2) L-Citrulline + L-Aspartate => N-(L-Arginino)succinate. ATP + L-Citrulline + L-Aspartate <=> AMP + Diphosphate + N-(L-Arginino)succinate (R01954, EC 6.3.4.5). Catalysed by argininosuccinate synthase: argG (PERMA_1950).
3) N-(L-Arginino)succinate => L-Arginine + Fumarate. N-(L-Arginino)succinate <=> Fumarate + L-Arginine (R01086, EC 4.3.2.1). Catalysed by argininosuccinate lyase: argH (PERMA_0095).

Histidine biosynthesis, PRPP => histidine (module M00026, partly present)
1) 5-Phospho-alpha-D-ribose 1-diphosphate => 1-(5-Phospho-D-ribosyl)-ATP. 1-(5-Phospho-D-ribosyl)-ATP + Diphosphate <=> ATP + 5-Phospho-alpha-D-ribose 1-diphosphate (R01071, EC 2.4.2.17). Catalysed by ATP phosphoribosyltransferase: hisG (PERMA_1393); ATP phosphoribosyltransferase regulatory subunit: PERMA_0344.
2) 1-(5-Phospho-D-ribosyl)-ATP => Phosphoribosyl-AMP. 1-(5-Phospho-D-ribosyl)-ATP + H2O <=> Phosphoribosyl-AMP + Diphosphate (R04035, EC 3.6.1.31). Catalysed by phosphoribosyl-AMP cyclohydrolase / phosphoribosyl-ATP pyrophosphohydrolase: PERMA_0366.
3) Phosphoribosyl-AMP => 5-(5-Phospho-D-ribosylaminoformimino)-1-(5-phosphoribosyl)-imidazole-4-carboxamide. Phosphoribosyl-AMP + H2O <=> 5-(5-Phospho-D-ribosylaminoformimino)-1-(5-phosphoribosyl)-imidazole-4-carboxamide (R04037, EC 3.5.4.19). Catalysed by phosphoribosyl-AMP cyclohydrolase / phosphoribosyl-ATP pyrophosphohydrolase: PERMA_0366.
4) 5-(5-Phospho-D-ribosylaminoformimino)-1-(5-phosphoribosyl)-imidazole-4-carboxamide <=> N-(5'-Phospho-D-1'-ribulosylformimino)-5-amino-1-(5''-phospho-D-ribosyl)-4-imidazolecarboxamide (R04640, EC 5.3.1.16). Catalysed by phosphoribosylformimino-5-aminoimidazole carboxamide ribotide isomerase: hisA (PERMA_1646).
5) N-(5'-Phospho-D-1'-ribulosylformimino)-5-amino-1-(5''-phospho-D-ribosyl)-4-imidazolecarboxamide => D-erythro-1-(Imidazol-4-yl)glycerol 3-phosphate. N-(5'-Phospho-D-1'-ribulosylformimino)-5-amino-1-(5''-phospho-D-ribosyl)-4-imidazolecarboxamide + L-Glutamine <=> D-erythro-1-(Imidazol-4-yl)glycerol 3-phosphate + 1-(5'-Phosphoribosyl)-5-amino-4-imidazolecarboxamide + L-Glutamate (R04558, EC 4.3.2.10). Catalysed by imidazole glycerol-phosphate synthase subunit HisF: hisF (PERMA_0864); imidazole glycerol-phosphate synthase subunit HisH: hisH (PERMA_1328).
6) D-erythro-1-(Imidazol-4-yl)glycerol 3-phosphate => 3-(Imidazol-4-yl)-2-oxopropyl phosphate. D-erythro-1-(Imidazol-4-yl)glycerol 3-phosphate <=> 3-(Imidazol-4-yl)-2-oxopropyl phosphate + H2O (R03457, EC 4.2.1.19). Catalysed by imidazoleglycerol-phosphate dehydratase: hisB (PERMA_0544).
7) 3-(Imidazol-4-yl)-2-oxopropyl phosphate => L-Histidinol phosphate. L-Histidinol phosphate + 2-Oxoglutarate <=> 3-(Imidazol-4-yl)-2-oxopropyl phosphate + L-Glutamate (R03243, EC 2.6.1.9). Catalysed by histidinol-phosphate aminotransferase: hisC_1 (PERMA_1118), hisC_2 (PERMA_1926).
8) L-Histidinol phosphate => L-Histidinol. Reaction R03013. No gene is listed for this step.
9) L-Histidinol => L-Histidinal. L-Histidinol + NAD+ <=> L-Histidinal + NADH + H+ (R03012, EC 1.1.1.23). Catalysed by histidinol dehydrogenase: hisD (PERMA_1846).
10) L-Histidinal => L-Histidine. L-Histidinal + H2O + NAD+ <=> L-Histidine + NADH + H+ (R01163, EC 1.1.1.23). Catalysed by histidinol dehydrogenase: hisD.

Methionine biosynthesis, aspartate => homoserine => methionine (module M00017, partly present)
1) L-Aspartate => 4-Phospho-L-aspartate. Reaction R00480 (PERMA_1634), as in step 1 of module M00016.
2) 4-Phospho-L-aspartate => L-Aspartate 4-semialdehyde. Reaction R02291 (asd), as in step 2 of module M00016.
3) L-Aspartate 4-semialdehyde => L-Homoserine. Reaction R01773 (PERMA_1054), as in step 3 of module M00018. Alternatively: Reaction R01775 (PERMA_1054), as in step 3 of module M00018.
4) L-Homoserine => O-Succinyl-L-homoserine. Reaction R01777. No gene is listed for this step.
5) O-Succinyl-L-homoserine => L-Cystathionine. Reaction R03260. No gene is listed for this step.
6) From the product of step 3: L-Homoserine => O-Phospho-L-homoserine. Reaction R01771 (thrB), as in step 4 of module M00018.
7) O-Phospho-L-homoserine => L-Cystathionine. Reaction R13363. No gene is listed for this step.
8) L-Cystathionine => L-Homocysteine. Reaction R01286. No gene is listed for this step.
9) L-Homocysteine => L-Methionine. 5-Methyltetrahydrofolate + L-Homocysteine <=> Tetrahydrofolate + L-Methionine (R00946, EC 2.1.1.13). Catalysed by 5-methyltetrahydrofolate--homocysteine methyltransferase: metH (PERMA_1670). Alternatively: 5-Methyltetrahydropteroyltri-L-glutamate + L-Homocysteine <=> Tetrahydropteroyltri-L-glutamate + L-Methionine (R04405, EC 2.1.1.14). Catalysed by 5-methyltetrahydropteroyltriglutamate--homocysteine methyltransferase: metE (PERMA_1689).

Shikimate pathway, phosphoenolpyruvate + erythrose-4P => chorismate (module M00022, partly present)
1) Phosphoenolpyruvate + D-Erythrose 4-phosphate => 2-Dehydro-3-deoxy-D-arabino-heptonate 7-phosphate. Reaction R01826. No gene is listed for this step.
2) 2-Dehydro-3-deoxy-D-arabino-heptonate 7-phosphate => 3-Dehydroquinate. Reaction R03083. No gene is listed for this step.
3) 3-Dehydroquinate => 3-Dehydroshikimate. 3-Dehydroquinate <=> 3-Dehydroshikimate + H2O (R03084, EC 4.2.1.10). Catalysed by 3-dehydroquinate dehydratase I: aroD (PERMA_0321).
4) 3-Dehydroshikimate => Shikimate. Shikimate + NADP+ <=> 3-Dehydroshikimate + NADPH + H+ (R02413, EC 1.1.1.25). Catalysed by shikimate dehydrogenase: aroE (PERMA_1072).
5) Shikimate => Shikimate 3-phosphate. ATP + Shikimate <=> ADP + Shikimate 3-phosphate (R02412, EC 2.7.1.71). Catalysed by shikimate kinase: aroK (PERMA_1404).
6) Shikimate 3-phosphate => 5-O-(1-Carboxyvinyl)-3-phosphoshikimate. Phosphoenolpyruvate + Shikimate 3-phosphate <=> Orthophosphate + 5-O-(1-Carboxyvinyl)-3-phosphoshikimate (R03460, EC 2.5.1.19). Catalysed by 3-phosphoshikimate 1-carboxyvinyltransferase: aroA (PERMA_1722).
7) 5-O-(1-Carboxyvinyl)-3-phosphoshikimate => Chorismate. 5-O-(1-Carboxyvinyl)-3-phosphoshikimate <=> Chorismate + Orthophosphate (R01714, EC 4.2.3.5). Catalysed by chorismate synthase: aroC (PERMA_0190).

Tyrosine biosynthesis, chorismate => HPP => tyrosine (module M00025, partly present)
1) Chorismate <=> Prephenate (R01715, EC 5.4.99.5). Catalysed by chorismate mutase / prephenate dehydratase: pheA (PERMA_0230).
2) Prephenate => 3-(4-Hydroxyphenyl)pyruvate. Prephenate + NAD+ <=> 3-(4-Hydroxyphenyl)pyruvate + CO2 + NADH + H+ (R01728, EC 1.3.1.12). Catalysed by prephenate dehydrogenase: PERMA_1281.
3) 3-(4-Hydroxyphenyl)pyruvate => L-Tyrosine. L-Tyrosine + 2-Oxoglutarate <=> 3-(4-Hydroxyphenyl)pyruvate + L-Glutamate (R00734, EC 2.6.1.1, 2.6.1.9). Catalysed by aspartate aminotransferase: PERMA_0163; histidinol-phosphate aminotransferase: hisC_1, hisC_2.

Isoleucine biosynthesis, pyruvate => 2-oxobutanoate (module M00535, partly present)
1) Pyruvate => (R)-2-Methylmalate. Reaction R07399. No gene is listed for this step.
2) (R)-2-Methylmalate => 2-Methylmaleate. (R)-2-Methylmalate <=> 2-Methylmaleate + H2O (R03896, EC 4.2.1.35). Catalysed by 3-isopropylmalate/(R)-2-methylmalate dehydratase large subunit: leuC (PERMA_1717); 3-isopropylmalate/(R)-2-methylmalate dehydratase small subunit: leuD (PERMA_0505).
3) 2-Methylmaleate => D-erythro-3-Methylmalate. 2-Methylmaleate + H2O <=> D-erythro-3-Methylmalate (R03898, EC 4.2.1.35). Catalysed by 3-isopropylmalate/(R)-2-methylmalate dehydratase large subunit: leuC; 3-isopropylmalate/(R)-2-methylmalate dehydratase small subunit: leuD.
4) D-erythro-3-Methylmalate => 2-Oxobutanoate. 2-Oxobutanoate + CO2 + NADH + H+ <=> D-erythro-3-Methylmalate + NAD+ (R00994, EC 1.1.1.85). Catalysed by 3-isopropylmalate dehydrogenase: leuB (PERMA_0387).

Serine biosynthesis, glycerate-3P => serine (module M00020, partly present)
1) 3-Phospho-D-glycerate <=> 3-Phosphonooxypyruvate. 3-Phospho-D-glycerate + NAD+ <=> 3-Phosphonooxypyruvate + NADH + H+ (R01513, EC 1.1.1.95). Catalysed by D-3-phosphoglycerate dehydrogenase / 2-oxoglutarate reductase: serA (PERMA_0333).
2) 3-Phosphonooxypyruvate <=> O-Phospho-L-serine. Reaction R04173. No gene is listed for this step.
3) O-Phospho-L-serine => L-Serine. O-Phospho-L-serine + H2O <=> L-Serine + Orthophosphate (R00582, EC 3.1.3.3). Catalysed by phosphoserine phosphatase: PERMA_0343, PERMA_1158.

Formaldehyde assimilation, ribulose monophosphate pathway (module M00345, partly present)
1) D-Ribulose 5-phosphate + Formaldehyde <=> D-arabino-Hex-3-ulose 6-phosphate. Reaction R05338. No gene is listed for this step.
2) D-arabino-Hex-3-ulose 6-phosphate <=> D-Fructose 6-phosphate. Reaction R05339. No gene is listed for this step.
3) D-Fructose 6-phosphate <=> D-Fructose 1,6-bisphosphate. ATP + D-Fructose 6-phosphate <=> ADP + D-Fructose 1,6-bisphosphate (R00756, EC 2.7.1.11). Catalysed by 6-phosphofructokinase 1: pfkA (PERMA_1298).
4) D-Fructose 1,6-bisphosphate <=> D-Glyceraldehyde 3-phosphate. D-Fructose 1,6-bisphosphate <=> Glycerone phosphate + D-Glyceraldehyde 3-phosphate (R01068, EC 4.1.2.13). Catalysed by fructose-bisphosphate aldolase, class II: PERMA_0265; fructose-bisphosphate aldolase / 2-amino-3,7-dideoxy-D-threo-hept-6-ulosonate synthase: PERMA_1749.

Further reactions
  2,3,4,5-Tetrahydrodipicolinate => LL-2,6-Diaminoheptanedioate. LL-2,6-Diaminoheptanedioate + 2-Oxoglutarate <=> 2,3,4,5-Tetrahydrodipicolinate + L-Glutamate + H2O (R07613, EC 2.6.1.83). Catalysed by LL-diaminopimelate aminotransferase: dapC (PERMA_0766).
  L-Methionine => S-Adenosyl-L-methionine. Orthophosphate + Diphosphate + S-Adenosyl-L-methionine <=> ATP + L-Methionine + H2O (R00177, EC 2.5.1.6). Catalysed by S-adenosylmethionine synthetase: PERMA_0400, metK (PERMA_0559).
  Prephenate => Phenylpyruvate. Prephenate <=> Phenylpyruvate + H2O + CO2 (R01373, EC 4.2.1.51). Catalysed by chorismate mutase / prephenate dehydratase: pheA.
  Phenylpyruvate => L-Phenylalanine. L-Phenylalanine + 2-Oxoglutarate <=> Phenylpyruvate + L-Glutamate (R00694, EC 2.6.1.1, 2.6.1.9). Catalysed by aspartate aminotransferase: PERMA_0163; histidinol-phosphate aminotransferase: hisC_1, hisC_2.
  L-Arogenate => L-Phenylalanine. L-Arogenate <=> L-Phenylalanine + H2O + CO2 (R00691, EC 4.2.1.51). Catalysed by chorismate mutase / prephenate dehydratase: pheA.
  D-Ribose 5-phosphate => 5-Phospho-alpha-D-ribose 1-diphosphate. ATP + D-Ribose 5-phosphate <=> AMP + 5-Phospho-alpha-D-ribose 1-diphosphate (R01049, EC 2.7.6.1). Catalysed by ribose-phosphate pyrophosphokinase: PERMA_1288.
  Pyruvate => Oxaloacetate. ATP + Pyruvate + HCO3- <=> ADP + Orthophosphate + Oxaloacetate (R00344, EC 6.4.1.1). Catalysed by pyruvate carboxylase subunit A: accC_2 (PERMA_1635); pyruvate carboxylase subunit B: oadA (PERMA_0625).
  3-Methyl-2-oxobutanoic acid => alpha-Isopropylmalate. alpha-Isopropylmalate + CoA <=> Acetyl-CoA + 3-Methyl-2-oxobutanoic acid + H2O (R01213, EC 2.3.3.13). Catalysed by 2-isopropylmalate synthase: leuA (PERMA_0913), PERMA_1079.
  alpha-Isopropylmalate => (2R,3S)-3-Isopropylmalate. (2R,3S)-3-Isopropylmalate <=> alpha-Isopropylmalate (R10170, EC 4.2.1.33). Catalysed by 3-isopropylmalate/(R)-2-methylmalate dehydratase large subunit: leuC; 3-isopropylmalate/(R)-2-methylmalate dehydratase small subunit: leuD.
  (2R,3S)-3-Isopropylmalate => 4-Methyl-2-oxopentanoate. (2R,3S)-3-Isopropylmalate + NAD+ <=> 4-Methyl-2-oxopentanoate + CO2 + NADH + H+ (R10052, EC 1.1.1.85). Catalysed by 3-isopropylmalate dehydrogenase: leuB.
  L-Aspartate <=> Oxaloacetate. L-Aspartate + 2-Oxoglutarate <=> Oxaloacetate + L-Glutamate (R00355, EC 2.6.1.1). Catalysed by aspartate aminotransferase: PERMA_0163.
  L-Glutamate => L-Glutamine. ATP + L-Glutamate + Ammonia <=> ADP + Orthophosphate + L-Glutamine (R00253, EC 6.3.1.2). Catalysed by glutamine synthetase: glnA (PERMA_1586).
  L-Glutamine => L-Glutamate. 2 L-Glutamate + NADP+ <=> L-Glutamine + 2-Oxoglutarate + NADPH + H+ (R00114, EC 1.4.1.13). Catalysed by glutamate synthase (NADPH) small chain: gltA (PERMA_0627).
  Glycine <=> L-Serine. 5,10-Methylenetetrahydrofolate + Glycine + H2O <=> Tetrahydrofolate + L-Serine (R00945, EC 2.1.2.1). Catalysed by glycine hydroxymethyltransferase: glyA (PERMA_1104).
  (S)-1-Pyrroline-5-carboxylate => L-Proline. L-Proline + NAD+ <=> (S)-1-Pyrroline-5-carboxylate + NADH + H+ (R01248, EC 1.5.1.2). Catalysed by pyrroline-5-carboxylate reductase: proC.
  O-Acetyl-L-serine => S-Sulfo-L-cysteine. O-Acetyl-L-serine + Thiosulfate <=> S-Sulfo-L-cysteine + Acetate (R03132, EC 2.5.1.144). Catalysed by S-sulfo-L-cysteine synthase (O-acetyl-L-serine-dependent): cysM (PERMA_1581).
  L-Histidinol => L-Histidine. L-Histidinol + 2 NAD+ + H2O <=> L-Histidine + 2 NADH + 2 H+ (R01158, EC 1.1.1.23). Catalysed by histidinol dehydrogenase: hisD.
  L-Leucine <=> 4-Methyl-2-oxopentanoate. L-Leucine + 2-Oxoglutarate <=> 4-Methyl-2-oxopentanoate + L-Glutamate (R01090, EC 2.6.1.42). Catalysed by branched-chain amino acid aminotransferase: ilvE.

Modules complete in this genome
  Lysine biosynthesis, DAP aminotransferase pathway, aspartate => lysine (M00527)
  Valine/isoleucine biosynthesis, pyruvate => valine / 2-oxobutanoate => isoleucine (M00019)
  Tryptophan biosynthesis, chorismate => tryptophan (M00023)
  Ornithine biosynthesis, glutamate => ornithine (M00028)
  Citrate cycle, first carbon oxidation, oxaloacetate => 2-oxoglutarate (M00010)
  Glycolysis, core module involving three-carbon compounds (M00002)
  PRPP biosynthesis, ribose-5P => PRPP (M00005)
  Pentose phosphate pathway, non-oxidative phase, fructose-6P => ribose-5P (M00007)
  Proline biosynthesis, glutamate => proline (M00015)
  Lysine biosynthesis, succinyl-DAP pathway, aspartate => lysine (M00016)
  Threonine biosynthesis, aspartate => homoserine => threonine (M00018)
  Leucine biosynthesis, 2-oxoisovalerate => 2-oxoisocaproate (M00432)
  Arginine biosynthesis, ornithine => arginine (M00844)
